Cardiolipin Biosynthesis CL(8:0/21:0/21:0/21:0) (SMP0338743)

Organism: Mus musculus
Category: Metabolite Pathway / Metabolic

Summary:
Cardiolipin (CL) is an important component of the inner mitochondrial membrane where it constitutes about 20% of the total lipid composition. It is essential for the optimal function of numerous enzymes that are involved in mitochondrial energy metabolism (Wikipedia). Cardiolipin biosynthesis occurs mainly in the mitochondria, but there also exists an alternative synthesis route for CDP-diacylglycerol that takes place in the endoplasmic reticulum. This second route may supplement this pathway. All membrane-localized enzymes are coloured dark green in the image. First, dihydroxyacetone phosphate (or glycerone phosphate) from glycolysis is used by the cytosolic enzyme glycerol-3-phosphate dehydrogenase [NAD(+)] to synthesize sn-glycerol 3-phosphate. Second, the mitochondrial outer membrane enzyme glycerol-3-phosphate acyltransferase esterifies an acyl-group to the sn-1 position of sn-glycerol 3-phosphate to form 1-acyl-sn-glycerol 3-phosphate (lysophosphatidic acid or LPA). Third, the enzyme 1-acyl-sn-glycerol-3-phosphate acyltransferase converts LPA into phosphatidic acid (PA or 1,2-diacyl-sn-glycerol 3-phosphate) by esterifying an acyl-group to the sn-2 position of the glycerol backbone. PA is then transferred to the inner mitochondrial membrane to continue cardiolipin synthesis. Fourth, magnesium-dependent phosphatidate cytidylyltransferase catalyzes the conversion of PA into CDP-diacylglycerol. Fifth, CDP-diacylglycerol--glycerol-3-phosphate 3-phosphatidyltransferase synthesizes phosphatidylglycerophosphate (PGP). Sixth, phosphatidylglycerophosphatase and protein-tyrosine phosphatase dephosphorylates PGP to form phosphatidylglycerol (PG). Last, cardiolipin synthase catalyzes the synthesis of cardiolipin by transferring a phosphatidyl group from a second CDP-diacylglycerol to PG. It requires a divalent metal cation cofactor.

References:
PMID 3027100, PMID 3755721, PMID 3015943, PMID 1721057, PMID 16682971, PMID 16141072